Tyrosine metabolism in Staphylococcus aureus subsp aureus 21232
Subsystem of AGORA2 Staphylococcus aureus subsp aureus 21232, a genome-scale metabolic model of Staphylococcus aureus subsp aureus 21232, version 2.01. It holds 3 reactions and 5 genes.

reaction | equation | compartment | EC | gene rule | PMID
PPND: prephenate dehydrogenase | NAD+ + Prephenate => 3-(4-hydroxyphenyl)pyruvate + CO2 + NADH | cytosol | 1.3.1.12 | 904737.3.1508_15.peg | -
TYRTA: Tyrosine Transaminase | 2-Oxoglutarate + L-tyrosine <=> 3-(4-hydroxyphenyl)pyruvate + L-glutamate | cytosol | 2.6.1.1, 2.6.1.5, 2.6.1.57, 2.6.1.9 | 904737.3.1265_21.peg or 904737.3.2014_21.peg or 904737.3.2147_17.peg | -
PPND2: PrephenateNADP+ oxidoreductase(decarboxylating) | NADP+ + Prephenate => 3-(4-hydroxyphenyl)pyruvate + CO2 + NADPH | cytosol | 1.3.1.13 | SA21232_RS11630 | -